Vitamin B12 metabolism in Escherichia coli 99 0839
Subsystem of AGORA2 Escherichia coli 99 0839, a genome-scale metabolic model of Escherichia coli 99 0839, version 2.01. It holds 21 reactions and 16 genes.

1. adenosylcobinamide amidohydrolase, EC 3.5.1.90
   adenosyl-cobyric acid + 1-Aminopropan-2-ol <-> Adenosyl cobinamide + H2O  (cytosol)
   Genes: WP_001322278.1

2. Adenosyl cobinamide kinase, EC 2.7.1.156
   Adenosyl cobinamide + ATP -> Adenosyl cobinamide phosphate + ADP + H+  (cytosol)
   Genes: BC42_RS0126125 or (BC42_RS22660 or WP_000951872.1)

3. Adenosyl cobinamide phosphate guanyltransferase, EC 2.7.1.156
   Adenosyl cobinamide phosphate + GTP + H+ -> Adenosine-GDP-cobinamide + Diphosphate  (cytosol)
   Genes: 1005432.3.4369_35.peg

4. Adenosylcobalamin 5-phosphate synthase, EC 3.1.3.73
   Adenosine-GDP-cobinamide + N1-(alpha-D-ribosyl)-5,6-dimethylbenzimidazole -> Adenosylcobalamin + GMP + H+  (cytosol)
   Genes: 1005432.3.4368_37.peg

5. cob(I)alamin adenosyltransferase, EC 2.5.1.17
   ATP + Cob(I)alamin + H+ <-> Adenosylcobalamin + triphosphate(5-)  (cytosol)

6. Cobinamide adenyltransferase, EC 2.5.1.17
   ATP + Cobinamide + H+ <-> Adenosyl cobinamide + triphosphate(5-)  (cytosol)
   Genes: BC42_RS19375 or BC42_RS15480

7. Adenosyl cobinamide kinase (GTP), EC 2.7.1.156
   Adenosyl cobinamide + GTP -> Adenosyl cobinamide phosphate + GDP + H+  (cytosol)
   Genes: BC42_RS0126125 or (BC42_RS22660 or WP_000951872.1)

8. adenosylcobinamide-phosphate synthase, EC 6.3.1.10
   adenosyl-cobyric acid + 1-Aminopropan-2-ol + ATP -> Adenosyl cobinamide + ADP + H+ + phosphate  (cytosol)
   Genes: 1005432.3.1522.peg

9. adenosylcobinamide-phosphate synthase, EC 6.3.1.10
   adenosyl-cobyric acid + D-1-Aminopropan-2-ol O-phosphate + ATP -> Adenosyl cobinamide phosphate + ADP + H+ + phosphate  (cytosol)
   Genes: 1005432.3.1522.peg

10. precorrin-4 C11-methyltransferase, EC 2.1.1.133
   S-Adenosyl-L-methionine + cobalt-precorrin 4 -> S-Adenosyl-L-homocysteine + cobalt-precorrin 5 + H+  (cytosol)

11. S adenosyl L methionine precorrin 1 C methyltransferase
   S-Adenosyl-L-methionine + Precorrin 1 <-> S-Adenosyl-L-homocysteine + dihydrosirohydrochlorin  (cytosol)
   Genes: BC42_RS05260

12. S adenosyl L methionine uroporphyrinogen III C methyltransferase
   S-Adenosyl-L-methionine + Uroporphyrinogen III <-> S-Adenosyl-L-homocysteine + H+ + Precorrin 1  (cytosol)
   Genes: BC42_RS05260

13. sirohydrochlorin dehydrogenase (NAD), EC 1.3.1.76, 2.1.1.107
   dihydrosirohydrochlorin + NAD+ -> H+ + NADH + sirohydrochlorin  (cytosol)
   Genes: 1005432.3.4063_1.peg or 1005432.3.4063_1.peg

14. sirohydrochlorin ferrochelatase, EC 2.1.1.107, 1.3.1.76, 4.99.1.4
   Fe2+ + sirohydrochlorin -> 3 H+ + Siroheme  (cytosol)
   Genes: BC42_RS05260

15. precorrin-5 C1-methyltransferase, EC 2.1.1.-
   S-Adenosyl-L-methionine + cobalt-precorrin 5 + H2O -> Acetaldehyde + S-Adenosyl-L-homocysteine + cobalt-precorrin 6 + H+  (cytosol)

16. Oxygen Independent coproporphyrinogen-III oxidase, EC 1.3.99.22
   2 S-Adenosyl-L-methionine + Coproporphyrinogen III -> 2 CO2 + 2 5-Deoxyadenosine + 2 L-methionine + Protoporphyrinogen IX  (cytosol)
   Genes: BC42_RS02775

17. protoporphyrinogen oxidase (anaerobic), EC 1.3.3.4
   3 Fumarate + Protoporphyrinogen IX -> Protoporphyrin + 3 Succinate  (cytosol)
   Genes: BC42_RS02835

18. cob(II)yrinic acid a,c-diamide reductase, EC 1.16.8.1
   2 Cob(II)yrinate a,c diamide + NADH -> 2 Cob(I)yrinate a,c diamide + H+ + NAD+  (cytosol)

19. cob(I)yrinic acid a,c-diamide adenosyltransferase, EC 2.5.1.17
   ATP + Cob(I)yrinate a,c diamide + H+ -> Adenosyl cobyrinate diamide + triphosphate(5-)  (cytosol)
   Genes: 1005432.3.1804_31.peg or 1005432.3.904_31.peg

20. L threonine kinase, EC 2.7.1.177
   ATP + L-threonine -> ADP + H+ + L-Threonine O-3-phosphate  (cytosol)

21. alpha-ribazole 5-phosphate phosphatase, EC 3.1.3.-
   N1-(5-Phospho-alpha-D-ribosyl)-5,6-dimethylbenzimidazole + H2O -> phosphate + N1-(alpha-D-ribosyl)-5,6-dimethylbenzimidazole  (cytosol)
   Genes: BC42_RS19760